L-arginine biosynthesis III (via N-acetyl-L-citrulline) in an organism or community that the file does not name
Subsystem of filtered-Reactions.tbl (DriesClose/Validation-PaRMMoSaHN), a genome-scale metabolic model of an organism or community that the file does not name. It holds 8 reactions and 8 genes.

1. hydrogen-carbonate:L-glutamine amido-ligase (ADP-forming, carbamate-phosphorylating), EC 6.3.5.5, 2.7.2.9
   H2O + 2 ATP + L-Glutamine + H2CO3 -> Phosphate + 2 H+ + 2 ADP + L-Glutamate + Carbamoylphosphate  (cytosol)
   Genes: MAHDIM_07725 and MAHDIM_09030

2. Acetyl-CoA:L-glutamate N-acetyltransferase, EC 2.3.1.1
   L-Glutamate + Acetyl-CoA -> H+ + CoA + N-Acetyl-L-glutamate  (cytosol)
   Genes: MAHDIM_04740

3. ATP:N-acetyl-L-glutamate 5-phosphotransferase, EC 2.7.2.8
   ATP + N-Acetyl-L-glutamate <-> ADP + n-acetylglutamyl-phosphate  (cytosol)
   Genes: MAHDIM_04750

4. N-acetyl-L-glutamate-5-semialdehyde:NADP+ 5-oxidoreductase (phosphrylating), EC 1.2.1.38
   Phosphate + NADP + 2-Acetamido-5-oxopentanoate <-> H+ + NADPH + n-acetylglutamyl-phosphate  (cytosol)
   Genes: MAHDIM_04735

5. N2-Acetyl-L-ornithine:2-oxoglutarate aminotransferase, EC 2.6.1.11, 2.6.1.69
   2-Oxoglutarate + N-Acetylornithine <-> L-Glutamate + 2-Acetamido-5-oxopentanoate  (cytosol)
   Genes: MAHDIM_04745

6. L-Citrulline:L-aspartate ligase (AMP-forming), EC 6.3.4.5
   ATP + Citrulline + L-Aspartate -> PPi + 2 H+ + AMP + L-Argininosuccinate  (cytosol)
   Genes: MAHDIM_00955

7. 2-(Nomega-L-arginino)succinate arginine-lyase (fumarate-forming), EC 4.3.2.1
   L-Argininosuccinate <-> L-Arginine + Fumarate  (cytosol)
   Genes: MAHDIM_00960

8. rxn07456, EC 6.3.5.5, 2.7.2.9
   2 ATP + H2CO3 + NH3 -> Phosphate + 2 H+ + 2 ADP + Carbamoylphosphate  (cytosol)
   Genes: MAHDIM_07725 and MAHDIM_09030

Genes: MAHDIM_04740, MAHDIM_07725, MAHDIM_09030, MAHDIM_00960, MAHDIM_00955, MAHDIM_04745, MAHDIM_04750, MAHDIM_04735